# Cardiolipin Biosynthesis CL(11:0/a-17:0/18:0/24:0) (SMP0186407)

Organism: Homo sapiens
Category: Metabolite Pathway / Metabolic

## Summary
Cardiolipin (CL) is an important component of the inner mitochondrial membrane where it constitutes about 20% of the total lipid composition. It is essential for the optimal function of numerous enzymes that are involved in mitochondrial energy metabolism (Wikipedia). Cardiolipin biosynthesis occurs mainly in the mitochondria, but there also exists an alternative synthesis route for CDP-diacylglycerol that takes place in the endoplasmic reticulum. This second route may supplement this pathway. All membrane-localized enzymes are coloured dark green in the image. First, dihydroxyacetone phosphate (or glycerone phosphate) from glycolysis is used by the cytosolic enzyme glycerol-3-phosphate dehydrogenase [NAD(+)] to synthesize sn-glycerol 3-phosphate. Second, the mitochondrial outer membrane enzyme glycerol-3-phosphate acyltransferase esterifies an acyl-group to the sn-1 position of sn-glycerol 3-phosphate to form 1-acyl-sn-glycerol 3-phosphate (lysophosphatidic acid or LPA). Third, the enzyme 1-acyl-sn-glycerol-3-phosphate acyltransferase converts LPA into phosphatidic acid (PA or 1,2-diacyl-sn-glycerol 3-phosphate) by esterifying an acyl-group to the sn-2 position of the glycerol backbone. PA is then transferred to the inner mitochondrial membrane to continue cardiolipin synthesis. Fourth, magnesium-dependent phosphatidate cytidylyltransferase catalyzes the conversion of PA into CDP-diacylglycerol. Fifth, CDP-diacylglycerol--glycerol-3-phosphate 3-phosphatidyltransferase synthesizes phosphatidylglycerophosphate (PGP). Sixth, phosphatidylglycerophosphatase and protein-tyrosine phosphatase dephosphorylates PGP to form phosphatidylglycerol (PG). Last, cardiolipin synthase catalyzes the synthesis of cardiolipin by transferring a phosphatidyl group from a second CDP-diacylglycerol to PG. It requires a divalent metal cation cofactor.

## Proteins
Glycerol-3-phosphate dehydrogenase [NAD(+)], cytoplasmic (GPD1, P21695); 1-Acyl-sn-glycerol-3-phosphate acyltransferase epsilon (AGPAT5, Q9NUQ2); Phosphatidate cytidylyltransferase 2 (CDS2, O95674); CDP-diacylglycerol--glycerol-3-phosphate 3-phosphatidyltransferase, mitochondrial (PGS1, Q32NB8); Phosphatidylglycerophosphatase and protein-tyrosine phosphatase 1 (PTPMT1, Q8WUK0); Cardiolipin synthase (CRLS1, Q9UJA2); Glycerol-3-phosphate acyltransferase

## Genes in the diagram
GPAM

## Metabolites
Anteisoheptadecanoyl-CoA; CDP-DG(18:0/24:0); Coenzyme A; Cytidine monophosphate; Cytidine triphosphate; Dihydroxyacetone phosphate; Glycerol 3-phosphate; Hydrogen Ion; NAD; NADH; PG(16:0/16:0); Phosphate; Pyrophosphate; Undecanoyl-CoA; Water

## Reactions among these elements
1. Dihydroxyacetone phosphate + NADH => Glycerol 3-phosphate + NAD; enzyme: Glycerol-3-phosphate dehydrogenase [NAD(+)], cytoplasmic (GPD1)

## References
PMID 16678169, PMID 21173190, PMID 22409430, PMID 18238778, PMID 24549054, PMID 7772607, PMID 14702039, PMID 17974005